A KEGG organism pathway
Organism: Thermus thermophilus SG0.5JP17-16 (Prokaryotes > Bacteria > Deinococcota > Thermus)
The steps and any description are KEGG's general ones. This genome's genes are matched to them by orthology.

Reaction sequence 1
1. Phosphoenolpyruvate + CO2 => Oxaloacetate. Orthophosphate + Oxaloacetate <=> H2O + Phosphoenolpyruvate + CO2 (R00345, EC 4.1.1.31). Catalysed by phosphoenolpyruvate carboxylase: Ththe16_0631.
2. Oxaloacetate => (S)-Malate. (S)-Malate + NAD+ <=> Oxaloacetate + NADH + H+ (R00342, EC 1.1.1.37). Catalysed by malate dehydrogenase: Ththe16_0535.

Reaction sequence 2 (genes listed for only part of it)
1. CO2 + D-Ribulose 1,5-bisphosphate => 3-Phospho-D-glycerate. Reaction R00024. No gene is listed for this step.
2. 3-Phospho-D-glycerate => 3-Phospho-D-glyceroyl phosphate. ATP + 3-Phospho-D-glycerate <=> ADP + 3-Phospho-D-glyceroyl phosphate (R01512, EC 2.7.2.3). Catalysed by phosphoglycerate kinase: Ththe16_0909.
3. 3-Phospho-D-glyceroyl phosphate => D-Glyceraldehyde 3-phosphate. D-Glyceraldehyde 3-phosphate + Orthophosphate + NAD+ <=> 3-Phospho-D-glyceroyl phosphate + NADH + H+ (R01061, EC 1.2.1.12). Catalysed by glyceraldehyde 3-phosphate dehydrogenase (phosphorylating): Ththe16_0908.
4. D-Glyceraldehyde 3-phosphate <=> Glycerone phosphate (R01015, EC 5.3.1.1). Catalysed by triosephosphate isomerase (TIM): Ththe16_0938.
5. D-Glyceraldehyde 3-phosphate + Glycerone phosphate => D-Fructose 1,6-bisphosphate. D-Fructose 1,6-bisphosphate <=> Glycerone phosphate + D-Glyceraldehyde 3-phosphate (R01068, EC 4.1.2.13). Catalysed by fructose-bisphosphate aldolase, class II: Ththe16_1790.
6. D-Fructose 1,6-bisphosphate => D-Fructose 6-phosphate. D-Fructose 1,6-bisphosphate + H2O <=> D-Fructose 6-phosphate + Orthophosphate (R00762, EC 3.1.3.11). Catalysed by fructose-1,6-bisphosphatase II: Ththe16_1457.
7. D-Fructose 6-phosphate + D-Glyceraldehyde 3-phosphate <=> D-Erythrose 4-phosphate + D-Xylulose 5-phosphate (R01067, EC 2.2.1.1). Catalysed by transketolase: Ththe16_0277.
8. D-Erythrose 4-phosphate + Glycerone phosphate => Sedoheptulose 1,7-bisphosphate. Sedoheptulose 1,7-bisphosphate <=> Glycerone phosphate + D-Erythrose 4-phosphate (R01829, EC 4.1.2.13). Catalysed by fructose-bisphosphate aldolase, class II: Ththe16_1790.
9. From the product of step 7: D-Erythrose 4-phosphate + D-Fructose 6-phosphate => Sedoheptulose 7-phosphate + D-Glyceraldehyde 3-phosphate. Sedoheptulose 7-phosphate + D-Glyceraldehyde 3-phosphate <=> D-Erythrose 4-phosphate + D-Fructose 6-phosphate (R08575, EC 2.2.1.2). Catalysed by transaldolase: Ththe16_1077.
10. From the product of step 8: Sedoheptulose 1,7-bisphosphate => Sedoheptulose 7-phosphate. Reaction R01845. No gene is listed for this step.
11. Sedoheptulose 7-phosphate + D-Glyceraldehyde 3-phosphate <=> D-Ribose 5-phosphate + D-Xylulose 5-phosphate (R01641, EC 2.2.1.1). Catalysed by transketolase: Ththe16_0277.
12. D-Ribose 5-phosphate <=> D-Ribulose 5-phosphate (R01056, EC 5.3.1.6). Catalysed by ribose 5-phosphate isomerase A: Ththe16_1310.
13. From the product of step 11: D-Xylulose 5-phosphate => D-Ribulose 5-phosphate. D-Ribulose 5-phosphate <=> D-Xylulose 5-phosphate (R01529, EC 5.1.3.1). Catalysed by ribulose-phosphate 3-epimerase: Ththe16_0279.
14. D-Ribulose 5-phosphate => D-Ribulose 1,5-bisphosphate. Reaction R01523. No gene is listed for this step.

Further reactions
Oxaloacetate => Phosphoenolpyruvate. ATP + Oxaloacetate <=> ADP + Phosphoenolpyruvate + CO2 (R00341, EC 4.1.1.49). Catalysed by phosphoenolpyruvate carboxykinase (ATP): Ththe16_0107.

This pathway is Carbon fixation in photosynthetic organisms - Thermus thermophilus SG0.5JP17-16.
KEGG pathway tts00710
Class: Metabolism > Energy metabolism

Modules complete in this genome
CAM (Crassulacean acid metabolism), dark (M00168)
